One subsystem of SRR9206217.asm1 (Gibbons-Lab/2021_microbiome_course_data), a genome-scale metabolic model of an organism or community that the file does not name: 16 reactions and 8 genes.
The model file names no subsystems; reactions are grouped by the subsystem or pathway that their identifiers have in BiGG, VMH, KEGG or MetaCyc, so a group may be only a fragment of its pathway.

reaction | equation | compartment | EC | gene rule | PMID
Ampicilin  transport out via proton antiport TtgABC system  cytoplasmexternal | Ampicillin [cytosol] + H+ [periplasm] => Ampicillin [extracellular space] + H+ [cytosol] | several | - | k141_94_15 or (k141_104_110 and k141_15_47 and k141_90_6) | -
Ampicilin  transport out via proton antiport TtgABC system  periplasmexternal | Ampicillin [periplasm] + H+ [periplasm] => Ampicillin [extracellular space] + H+ [cytosol] | several | - | k141_94_15 or (k141_104_110 and k141_15_47 and k141_90_6) | -
Chloramphenicol extrusion | Chloramphenicol [cytosol] + H+ [periplasm] => Chloramphenicol [extracellular space] + H+ [cytosol] | several | - | k141_94_15 or (k141_104_110 and k141_15_47 and k141_90_6) | -
Chloramphenicol extrusion via ABC system | ATP [cytosol] + Chloramphenicol [cytosol] + H2O [cytosol] => ADP [cytosol] + Chloramphenicol [extracellular space] + H+ [cytosol] + Phosphate [cytosol] | several | - | k141_15_25 and k141_95_2 | -
Formaldehyde extrusion pump | Formaldehyde [cytosol] + H+ [periplasm] => Formaldehyde [extracellular space] + H+ [cytosol] | several | - | k141_104_108 and k141_90_6 | -
Formaldehyde extrusion  pp | Formaldehyde [cytosol] + H+ [periplasm] => Formaldehyde [periplasm] + H+ [cytosol] | several | - | k141_88_68 | -
Indole transport out via proton antiport  cytosolexternal | H+ [periplasm] + Indole [cytosol] => H+ [cytosol] + Indole [extracellular space] | several | - | k141_94_15 or (k141_104_110 and k141_15_47 and k141_90_6) | -
Indole transport out via proton antiport  periplasmexternal | H+ [periplasm] + Indole [periplasm] => H+ [cytosol] + Indole [extracellular space] | several | - | k141_94_15 or (k141_104_110 and k141_15_47 and k141_90_6) | -
M xylene  transport out via proton antiport  cytosolexternal | H+ [periplasm] + M-Xylene [cytosol] => H+ [cytosol] + M-Xylene [extracellular space] | several | - | k141_94_15 or (k141_104_110 and k141_15_47 and k141_90_6) | -
M xylene transport out via proton antiport  periplasmexternal | H+ [periplasm] + M-Xylene [periplasm] => H+ [cytosol] + M-Xylene [extracellular space] | several | - | k141_94_15 or (k141_104_110 and k141_15_47 and k141_90_6) | -
Phenylethanol extrusiont via ABC system | ATP [cytosol] + H2O [cytosol] + Phenylethyl alcohol [cytosol] => ADP [cytosol] + H+ [cytosol] + Phenylethyl alcohol [extracellular space] + Phosphate [cytosol] | several | - | k141_15_25 and k141_95_2 | -
P xylene  transport out via proton antiport  cytosolexternal | H+ [periplasm] + P-methyltoluene [cytosol] => H+ [cytosol] + P-methyltoluene [extracellular space] | several | - | k141_94_15 or (k141_104_110 and k141_15_47 and k141_90_6) | -
P xylene transport out via proton antiport  periplasmexternal | H+ [periplasm] + P-methyltoluene [periplasm] => H+ [cytosol] + P-methyltoluene [extracellular space] | several | - | k141_94_15 or (k141_104_110 and k141_15_47 and k141_90_6) | -
Toluene  transport out via proton antiport  cytosolexternal | H+ [periplasm] + Toluene [cytosol] => H+ [cytosol] + Toluene [extracellular space] | several | - | k141_94_15 or (k141_104_110 and k141_15_47 and k141_90_6) | -
Toluene transport out via proton antiport  periplasmexternal | H+ [periplasm] + Toluene [periplasm] => H+ [cytosol] + Toluene [extracellular space] | several | - | k141_94_15 or (k141_104_110 and k141_15_47 and k141_90_6) | -
Tetracycline transport via TtgABC  system | H+ [periplasm] + Tetracycline [cytosol] => H+ [cytosol] + Tetracycline [extracellular space] | several | - | k141_94_15 or (k141_104_110 and k141_15_47 and k141_90_6) | -

Subsystem: Transport, solvent extrusion